One subsystem of Escherichia_29 (cgj-tang/MAMBO_MCMC_run), a genome-scale metabolic model of Escherichia coli MS 115-1: 8 reactions and 12 genes.
The model file names no subsystems; reactions are grouped by the subsystem or pathway that their identifiers have in BiGG, VMH, KEGG or MetaCyc, so a group may be only a fragment of its pathway.

reaction | equation | compartment | EC | gene rule | PMID
N-Acetyl-beta-alanine amidohydrolase | H2O + N-Acetyl-beta-alanine <=> Acetate + beta-Alanine | cytosol_0 | 3.5.1.21 | fig|749537.3.peg.3985 | -
beta alanine 2 oxoglutarate aminotransferase | 2-Oxoglutarate + beta-Alanine <=> L-Glutamate + 3-Oxopropanoate | cytosol_0 | 2.6.1.19, 2.6.1.55 | fig|749537.3.peg.4858 | -
3-hydroxypropanoate:NAD+ oxidoreductase | NAD + Hydracrylic acid <=> NADH + H+ + 3-Oxopropanoate | cytosol_0 | 1.1.1.59 | fig|749537.3.peg.1529 | -
3 aminopropanal NAD oxidoreductase | NADH + 2 H+ + beta-Alanine <=> H2O + NAD + 3-Aminopropanal | cytosol_0 | 1.2.1.-, 1.2.1.19, 1.2.1.3 | fig|749537.3.peg.132 | -
Pantoate beta alanine ligase AMP forming | ATP + beta-Alanine + Pantoate => PPi + AMP + 2 H+ + PAN | cytosol_0 | 6.3.2.1 | fig|749537.3.peg.3233 | -
3-Hydroxypropionyl-CoA hydro-lyase | 3-Hydroxypropanoyl-CoA <=> H2O + Acrylyl-CoA | cytosol_0 | 4.2.1.116, 4.2.1.17 | ((fig|749537.3.peg.2159) or (fig|749537.3.peg.3361)) or (fig|749537.3.peg.1327) | -
beta alanyl CoA ammonia lyase acryloyl CoA forming | beta-Alanyl-CoA <=> NH3 + Acrylyl-CoA | cytosol_0 | 4.3.1.6 | fig|749537.3.peg.800 | -
L aspartate 1 carboxy lyase beta alanine forming | L-Aspartate + H+ => CO2 + beta-Alanine | cytosol_0 | 4.1.1.11, 4.1.1.15 | (fig|749537.3.peg.3230) or ((fig|749537.3.peg.590) or (fig|749537.3.peg.591)) | -

Genes: fig|749537.3.peg.3985, fig|749537.3.peg.2159, fig|749537.3.peg.3361, fig|749537.3.peg.1327, fig|749537.3.peg.4858, fig|749537.3.peg.800, fig|749537.3.peg.1529, fig|749537.3.peg.3230, fig|749537.3.peg.590, fig|749537.3.peg.591, fig|749537.3.peg.132, fig|749537.3.peg.3233

Subsystem: beta-Alanine metabolism